Tyrosine, Tryptophan, and Phenylalanine Metabolism in Alloprevotella rava F0323
Subsystem of EMBL GEMs Alloprevotella rava F0323, a genome-scale metabolic model of Alloprevotella rava F0323. It holds 15 reactions and 16 genes.
The model file names no subsystems; reactions are grouped by the subsystem or pathway that their identifiers have in BiGG, VMH, KEGG or MetaCyc, so a group may be only a fragment of its pathway.

1. 3-deoxy-D-arabino-heptulosonate 7-phosphate synthetase, EC 2.5.1.54
   D-Erythrose 4-phosphate + H2O + Phosphoenolpyruvate => 2-Dehydro-3-deoxy-D-arabino-heptonate 7-phosphate + Phosphate  (cytosol)
   Genes: WP_009347418.1

2. 3-dehydroquinate synthase, EC 4.2.3.4
   2-Dehydro-3-deoxy-D-arabino-heptonate 7-phosphate => 3-Dehydroquinate + Phosphate  (cytosol)
   Genes: WP_009347412.1 or WP_009347728.1

3. 3-dehydroquinate dehydratase, irreversible, EC 4.2.1.10
   3-Dehydroquinate => 3-Dehydroshikimate + H2O  (cytosol)
   Genes: WP_009347807.1

4. Shikimate dehydrogenase, EC 1.1.1.282
   3-Dehydroshikimate + H+ + Nicotinamide adenine dinucleotide phosphate - reduced <=> Nicotinamide adenine dinucleotide phosphate + Shikimate  (cytosol)
   Genes: WP_009346805.1

5. Shikimate kinase, EC 2.7.1.71
   ATP + Shikimate => ADP + H+ + Shikimate 5-phosphate  (cytosol)
   Genes: WP_009347728.1

6. 3-phosphoshikimate 1-carboxyvinyltransferase, EC 2.5.1.19
   Phosphoenolpyruvate + Shikimate 5-phosphate <=> 5-O-(1-Carboxyvinyl)-3-phosphoshikimate + Phosphate  (cytosol)
   Genes: WP_009347984.1

7. Chorismate synthase, EC 4.2.3.5
   5-O-(1-Carboxyvinyl)-3-phosphoshikimate => Chorismate + Phosphate  (cytosol)
   Genes: WP_009346835.1

8. Chorismate mutase, EC 5.4.99.5
   Chorismate => Prephenate  (cytosol)
   Genes: WP_009347415.1 or WP_009347418.1 or WP_009347419.1

9. Prephenate dehydrogenase, EC 1.3.1.12
   Nicotinamide adenine dinucleotide + Prephenate => 3-(4-Hydroxyphenyl)pyruvate + CO2 + Nicotinamide adenine dinucleotide - reduced  (cytosol)
   Genes: WP_009347419.1

10. Tyrosine transaminase, EC 2.6.1.1, 2.6.1.5, 2.6.1.57
   2-Oxoglutarate + L-Tyrosine <=> 3-(4-Hydroxyphenyl)pyruvate + L-Glutamate  (cytosol)
   Genes: WP_009347416.1 or WP_009347506.1

11. Phenylalanine transaminase, EC 2.6.1.9
   2-Oxoglutarate + L-Phenylalanine <=> L-Glutamate + Phenylpyruvate  (cytosol)
   Genes: WP_009347416.1 or WP_009347506.1

12. Indolepyruvate ferredoxin oxidoreductase (phenylpyvurate)
   Coenzyme A + Phenylpyruvate + Ferredoxin (oxidized form 4:2) <=> CO2 + H+ + Phenylacetyl-CoA + Ferredoxin (reduced form 4:2)  (cytosol)
   Genes: WP_009348496.1 and WP_009348497.1 and WP_009348499.1 and WP_040598444.1

13. Prephenate dehydratase, EC 4.2.1.91
   H+ + Prephenate => CO2 + H2O + Phenylpyruvate  (cytosol)
   Genes: WP_009347415.1

14. Tryptophanase (L-tryptophan), EC 4.1.99.1
   H2O + L-Tryptophan <=> Indole + Ammonium + Pyruvate  (cytosol)

15. Tryptophan synthase (indole), EC 4.2.1.20
   Indole + L-Serine => H2O + L-Tryptophan  (cytosol)
   Genes: WP_009346881.1

Genes: WP_009347415.1, WP_009347418.1, WP_009347419.1, WP_009346835.1, WP_009347412.1, WP_009347728.1, WP_009347807.1, WP_009348496.1, WP_009348497.1, WP_009348499.1, WP_040598444.1, WP_009347416.1, WP_009347506.1, WP_009347984.1, WP_009346805.1, WP_009346881.1